output (mishakula-group/BioEMMA_article): norspermidine biosynthesis
Organism: an organism or community that the file does not name
3 reactions and 8 genes.

1. ATP:L-aspartate 4-phosphotransferase (rxn00337_c0), EC 2.7.2.4
   ATP + L-Aspartate ⇌ ADP + 4-Phospho-L-aspartate  (cytosol)
   Genes: BJKHBEAE_01706 or BJKHBEAE_02311 or BJKHBEAE_03236

2. L-Aspartate-4-semialdehyde:NADP+ oxidoreductase (phosphorylating) (rxn01643_c0), EC 1.2.1.11
   Phosphate + NADP + L-Aspartate4-semialdehyde ⇌ H+ + NADPH + 4-Phospho-L-aspartate  (cytosol)
   Genes: BJKHBEAE_00985 or BJKHBEAE_02675

3. L-2,4-diaminobutyrate:2-oxoglutarate 4-aminotransferase (rxn04786_c0), EC 2.6.1.76
   L-Glutamate + L-Aspartate4-semialdehyde ⇌ 2-Oxoglutarate + L-2,4-Diaminobutyrate  (cytosol)
   Genes: BJKHBEAE_00716 or BJKHBEAE_01881 or BJKHBEAE_02898

Genes: BJKHBEAE_01706, BJKHBEAE_02311, BJKHBEAE_03236, BJKHBEAE_00985, BJKHBEAE_02675, BJKHBEAE_00716, BJKHBEAE_01881, BJKHBEAE_02898